One subsystem of Lactobacillus rhamnosus strain BPL5 (Tjmoutinho/Lactobacillus), a genome-scale metabolic model of Lacticaseibacillus rhamnosus: 4 reactions and 2 genes.
The model file names no subsystems; reactions are grouped by the subsystem or pathway that their identifiers have in BiGG, VMH, KEGG or MetaCyc, so a group may be only a fragment of its pathway.

1. rxn04779, EC 3.5.4.-
   H2O + H+ + Cyromazine <=> NH3 + N-Cyclopropylammeline  (cytosol)
   Genes: 47715_._130_._peg_._684

2. rxn04780, EC 3.5.4.-
   H2O + H+ + N-Cyclopropylammeline <=> NH3 + N-Cyclopropylammelide  (cytosol)
   Genes: 47715_._130_._peg_._684

3. rxn04781, EC 3.5.4.-
   H2O + H+ + N-Cyclopropylammelide <=> Cyanuric acid + Cyclopropylamine  (cytosol)
   Genes: 47715_._130_._peg_._684

4. biuret amidohydrolase, EC 3.5.1.84
   H2O + Biuret <=> NH3 + Allophanate  (cytosol)
   Genes: 47715_._130_._peg_._857

Genes: 47715_._130_._peg_._684, 47715_._130_._peg_._857

Subsystem: Atrazine degradation